Path2Models BMID000000141394: Aflatoxin biosynthesis
Organism: Yersinia pestis CO92
1 reaction and 4 genes.
The model assigns no subsystems; reactions are grouped by the KEGG pathway of their KEGG reaction, so a group may be only a fragment of its pathway. Arrows are two-way because the pipeline did not curate directions.

reaction | equation | compartment | EC | gene rule | PMID
Acetyl-CoA:carbon-dioxide ligase (ADP-forming) | H(+) + malonyl-CoA(5-) + ADP + phosphate <-> acetyl-CoA(4-) + ATP + bicarbonate | intracellular | 6.4.1.2 | accA [YPO1060] or accD [YPO2768] or accC [YPO3658] or accB [YPO3659] | -

Genes: accA, accD, accC, accB